Glycerolipid metabolism in an organism or community that the file does not name
Subsystem of iMF217_v2 (mfondi/CDKL5_recombinant_production), a genome-scale metabolic model of an organism or community that the file does not name. It holds 8 reactions and 9 genes.
The model file names no subsystems; reactions are grouped by the subsystem or pathway that their identifiers have in BiGG, VMH, KEGG or MetaCyc, so a group may be only a fragment of its pathway.

reaction | equation | compartment | EC | gene rule | PMID
rxn00615: ATP:glycerol 3-phosphotransferase | ATP + Glycerol => ADP + Glycerol-3-phosphate | cytosol | 2.7.1.30 | PSHA_RS00955 or PSHA_RS17485 | -
rxn05901: acyl-CoA:sn-glycerol-3-phosphate 1-O-acyltransferase | Glycerol-3-phosphate + Acyl-CoA <=> CoA + 1-Acyl-sn-glycerol 3-phosphate | cytosol | 2.3.1.15 | PSHA_RS12720 | -
rxn06140: 1-acylglycerol-3-phosphate O-acyltransferase | 1-Acyl-sn-glycerol 3-phosphate + Acyl-CoA <=> CoA + 1,2-diacyl-sn-glycerol 3-phosphate | cytosol | 2.3.1.51 | PSHA_RS12720 | -
rxn06139: ATP:1,2-diacylglycerol 3-phosphotransferase | ATP + 1,2-Diacyl-sn-glycerol <=> ADP + 1,2-diacyl-sn-glycerol 3-phosphate | cytosol | 2.7.1.107 | PSHA_RS13685 | -
rxn06138: 1,2-Diacyl-sn-glycerol 3-phosphate phosphohydrolase | H2O + 1,2-diacyl-sn-glycerol 3-phosphate => Phosphate + H+ + 1,2-Diacyl-sn-glycerol | cytosol | 3.1.3.4, 3.1.3.81 | GapFill | -
rxn00763: Glycerol:NAD+ oxidoreductase | NAD + Glycerol <=> NADH + H+ + D-Glyceraldehyde | cytosol | 1.1.1.-, 1.1.1.1, 1.1.1.21 | PSHA_RS10895 or PSHA_RS07330 or PSHA_RS17295 | -
rxn01286: D-Glyceraldehyde:NAD+ oxidoreductase | H2O + NAD + D-Glyceraldehyde <=> NADH + 2 H+ + Glycerate | cytosol | 1.2.1.3 | PSHA_RS15910 | -
rxn06145: Triacylglycerol synthesis | Myristoyl-CoA + octadenoyl-acp <=> Triglyceride | cytosol | 2.3.1.20 | GapFill | -